One subsystem of Flavobacterium_sp__S21_bc17__testmultiplegenomes_RAST_fbamodel_SEED_model (TheMEMOLab/SalmonMicrobialGenomeAtlas_SMGA), a genome-scale metabolic model of Flavobacterium sp.: 15 reactions and 22 genes.
The model file names no subsystems; reactions are grouped by the subsystem or pathway that their identifiers have in BiGG, VMH, KEGG or MetaCyc, so a group may be only a fragment of its pathway.

1. 5 6 7 8 tetrahydrobiopterin NAD plus oxidoreductase, EC 1.5.1.34, 1.6.99.7
   NADH + H+ + Dihydrobiopterin <-> NAD + Tetrahydrobiopterin  (cytosol_0)
   Genes: Flavobacterium_sp._S21_bc17__testmultiplegenomes.RAST.CDS.2382 or Flavobacterium_sp._S21_bc17__testmultiplegenomes.RAST.CDS.1948 or Flavobacterium_sp._S21_bc17__testmultiplegenomes.RAST.CDS.2414 or Flavobacterium_sp._S21_bc17__testmultiplegenomes.RAST.CDS.1280 or Flavobacterium_sp._S21_bc17__testmultiplegenomes.RAST.CDS.1484

2. 5 6 7 8 tetrahydrobiopterin NADP plus oxidoreductase, EC 1.5.1.34
   NADPH + H+ + Dihydrobiopterin <-> NADP + Tetrahydrobiopterin  (cytosol_0)
   Genes: Flavobacterium_sp._S21_bc17__testmultiplegenomes.RAST.CDS.1948 or Flavobacterium_sp._S21_bc17__testmultiplegenomes.RAST.CDS.2382 or Flavobacterium_sp._S21_bc17__testmultiplegenomes.RAST.CDS.1484 or Flavobacterium_sp._S21_bc17__testmultiplegenomes.RAST.CDS.1280 or Flavobacterium_sp._S21_bc17__testmultiplegenomes.RAST.CDS.2414

3. chorismate:L-glutamine aminotransferase, EC 2.6.1.85
   L-Glutamine + Chorismate <-> L-Glutamate + ADC  (cytosol_0)
   Genes: Flavobacterium_sp._S21_bc17__testmultiplegenomes.RAST.CDS.2386 or Flavobacterium_sp._S21_bc17__testmultiplegenomes.RAST.CDS.2255

4. 7,8-dihydropteroate:L-glutamate ligase (ADP-forming), EC 6.3.2.12, 6.3.2.17
   ATP + L-Glutamate + Dihydropteroate -> ADP + Phosphate + H+ + Dihydrofolate  (cytosol_0)
   Genes: Flavobacterium_sp._S21_bc17__testmultiplegenomes.RAST.CDS.340 and Flavobacterium_sp._S21_bc17__testmultiplegenomes.RAST.CDS.340

5. 4-amino-4-deoxychorismate pyruvate-lyase, EC 4.1.3.38
   ADC -> Pyruvate + H+ + ABEE  (cytosol_0)
   Genes: Flavobacterium_sp._S21_bc17__testmultiplegenomes.RAST.CDS.685

6. 2 amino 4 hydroxy 6 hydroxymethyl 7 8 dihydropteridine diphosphate 4 aminobenzoate 2 amino 4 hydroxydihydropteridine 6 methenyltransferase, EC 2.5.1.15
   ABEE + 2-Amino-4-hydroxy-6-hydroxymethyl-7-8-dihydropteridinediphosphate -> PPi + H+ + Dihydropteroate  (cytosol_0)
   Genes: Flavobacterium_sp._S21_bc17__testmultiplegenomes.RAST.CDS.2478 or Flavobacterium_sp._S21_bc17__testmultiplegenomes.RAST.CDS.3199

7. 2 amino 4 hydroxy 6 hydroxymethyl 7 8 dihydropteridine 4 aminobenzoate 2 amino 4 hydroxydihydropteridine 6 methenyltransferase, EC 2.5.1.15
   ABEE + 6-hydroxymethyl dihydropterin <-> H2O + Dihydropteroate  (cytosol_0)
   Genes: Flavobacterium_sp._S21_bc17__testmultiplegenomes.RAST.CDS.2478 or Flavobacterium_sp._S21_bc17__testmultiplegenomes.RAST.CDS.3199

8. GTP 8 9 hydrolase, EC 3.5.4.16
   H2O + GTP -> Formamidopyrimidine nucleoside triphosphate  (cytosol_0)
   Genes: Flavobacterium_sp._S21_bc17__testmultiplegenomes.RAST.CDS.812 or Flavobacterium_sp._S21_bc17__testmultiplegenomes.RAST.CDS.738 or Flavobacterium_sp._S21_bc17__testmultiplegenomes.RAST.CDS.1157

9. formamidopyrimidine nucleoside triphosphate amidohydrolase, EC 3.5.4.16
   H2O + Formamidopyrimidine nucleoside triphosphate <-> Formate + H+ + 2,5-Diaminopyrimidine nucleoside triphosphate  (cytosol_0)
   Genes: Flavobacterium_sp._S21_bc17__testmultiplegenomes.RAST.CDS.1157 or Flavobacterium_sp._S21_bc17__testmultiplegenomes.RAST.CDS.812 or Flavobacterium_sp._S21_bc17__testmultiplegenomes.RAST.CDS.738

10. 2 5 Diaminopyrimidine nucleoside triphosphate mutase, EC 3.5.4.16
   2,5-Diaminopyrimidine nucleoside triphosphate <-> 2,5-Diamino-6-(5'-triphosphoryl-3',4'-trihydroxy-2'-oxopentyl)- amino-4-oxopyrimidine  (cytosol_0)
   Genes: Flavobacterium_sp._S21_bc17__testmultiplegenomes.RAST.CDS.1157 or Flavobacterium_sp._S21_bc17__testmultiplegenomes.RAST.CDS.812 or Flavobacterium_sp._S21_bc17__testmultiplegenomes.RAST.CDS.738

11. 2 Amino 4 hydroxy 6 erythro 1 2 3 trihydroxypropyl dihydropteridine triphosphate hydrolase, EC 3.5.4.16
   2,5-Diamino-6-(5'-triphosphoryl-3',4'-trihydroxy-2'-oxopentyl)- amino-4-oxopyrimidine -> H2O + 7,8-Dihydroneopterin 3'-triphosphate  (cytosol_0)
   Genes: Flavobacterium_sp._S21_bc17__testmultiplegenomes.RAST.CDS.637 or (Flavobacterium_sp._S21_bc17__testmultiplegenomes.RAST.CDS.812 or Flavobacterium_sp._S21_bc17__testmultiplegenomes.RAST.CDS.738 or Flavobacterium_sp._S21_bc17__testmultiplegenomes.RAST.CDS.1157)

12. 2 amino 4 hydroxy 6 erythro 1 2 3 trihydroxypropyl dihydropteridine triphosphate lyase, EC 4.2.3.12
   7,8-Dihydroneopterin 3'-triphosphate <-> Triphosphate + 6-Pyruvoyltetrahydropterin  (cytosol_0)
   Genes: Flavobacterium_sp._S21_bc17__testmultiplegenomes.RAST.CDS.570

13. 2 Amino 4 hydroxy 6 erythro 1 2 3 trihydroxypropyl dihydropteridine triphosphate phosphohydrolase alkaline optimum, EC 3.1.3.1
   3 H2O + 7,8-Dihydroneopterin 3'-triphosphate -> 3 Phosphate + 3 H+ + Dihydroneopterin  (cytosol_0)
   Genes: Flavobacterium_sp._S21_bc17__testmultiplegenomes.RAST.CDS.1657 or Flavobacterium_sp._S21_bc17__testmultiplegenomes.RAST.CDS.903 or Flavobacterium_sp._S21_bc17__testmultiplegenomes.RAST.CDS.1266 or Flavobacterium_sp._S21_bc17__testmultiplegenomes.RAST.CDS.1156 or Flavobacterium_sp._S21_bc17__testmultiplegenomes.RAST.CDS.616

14. 2 amino 4 hydroxy 6 D erythro 1 2 3 trihydroxypropyl 7 8 dihydropteridine glycolaldehyde lyase, EC 4.1.2.25
   Dihydroneopterin <-> Glycolaldehyde + 6-hydroxymethyl dihydropterin  (cytosol_0)
   Genes: Flavobacterium_sp._S21_bc17__testmultiplegenomes.RAST.CDS.3713

15. ATP 2 amino 4 hydroxy 6 hydroxymethyl 7 8 dihydropteridine 6 pyrophosphotransferase, EC 2.7.6.3
   ATP + 6-hydroxymethyl dihydropterin -> AMP + H+ + 2-Amino-4-hydroxy-6-hydroxymethyl-7-8-dihydropteridinediphosphate  (cytosol_0)
   Genes: Flavobacterium_sp._S21_bc17__testmultiplegenomes.RAST.CDS.3199

Subsystem: Folate biosynthesis